2014_05_05_dde_model (marichards/methanococcus): Exchange and demand reactions
Organism: Methanococcus maripaludis S2
44 reactions.

Boundary reactions, extracellular space, both ways: Mg; Phosphate; H; K; Nitrate; Na; BET; Fe2; Cl-; Cytosine; Sulfate; Uracil; Co2; Thiamin; Urea; fe3; H2O; CO2; Zn2; ddca; Nicotinamide_ribonucleotide; Folate; Cu2; Spermine; Mn2; Ca2; Dephospho-CoA; octadecenoate; Cobinamide; Oxidized_glutathione; NH3.
Boundary reactions, extracellular space, leaves the system: L-Proline; Taurine; HYXN; Formate; Menaquinone_7; Octadecanoate (n-C18:0); Myristic_acid.
Boundary reactions, extracellular space, closed by default: L-Glutamine; O2.
Boundary reactions, cytosol, both ways: glycogenn-1.
Boundary reactions, cytosol, leaves the system: Biomass; EX_Methane.
Boundary reactions, cytosol, enters the system: H2.